m1GEM (ssbio/Alveolar-Macrophage): Carnitine shuttle (mitochondrial)
Organism: Homo sapiens
110 reactions and 6 genes.

1. MAR00161, EC 2.3.1.7
   CoA + O-butanoylcarnitine ⇌ butyryl-CoA + L-carnitine  (mitochondria)
   Genes: CRAT or CPT2
   Evidence: PMID 12133002, 4475632, 5810070

2. MAR00160
   L-carnitine [cytosol] + O-butanoylcarnitine [mitochondria] ⇌ L-carnitine [mitochondria] + O-butanoylcarnitine [cytosol]
   Genes: SLC25A20
   Evidence: PMID 14598172, 18406340, 6361812, 8132483, 1735445, 1988962, 2351134, 2355017, 7892212

3. MAR00162
   L-carnitine [mitochondria] + L-octanoylcarnitine [cytosol] ⇌ L-carnitine [cytosol] + L-octanoylcarnitine [mitochondria]
   Genes: SLC25A20
   Evidence: PMID 14598172, 18406340, 6361812, 8132483, 1735445, 1988962, 2351134, 2355017, 7892212

4. MAR02596
   L-carnitine [cytosol] + O-propanoylcarnitine [mitochondria] ⇌ L-carnitine [mitochondria] + O-propanoylcarnitine [cytosol]
   Genes: SLC25A20
   Evidence: PMID 14598172, 18406340, 6361812, 8132483, 1735445, 1988962, 2351134, 2355017, 7892212

5. Octanoyl-CoA:L-carnitine O-octanoyltransferase, EC 2.3.1.137
   CoA + L-octanoylcarnitine ⇌ L-carnitine + octanoyl-CoA  (mitochondria)
   Genes: CROT
   Evidence: PMID 1735445, 1988962, 2355017, 6361812, 7892212

6. MAR02592
   L-carnitine [mitochondria] + O-acetylcarnitine [cytosol] → L-carnitine [cytosol] + O-acetylcarnitine [mitochondria]
   Genes: SLC25A20
   Evidence: PMID 14598172, 18406340, 6361812, 8132483, 1735445, 1988962, 2351134, 2355017, 7892212

7. MAR02603
   dodecanoylcarnitine [mitochondria] + L-carnitine [cytosol] ⇌ dodecanoylcarnitine [cytosol] + L-carnitine [mitochondria]
   Genes: SLC22A1 or SLC25A20 or SLC22A4

8. Acetyl-CoA:carnitine O-acetyltransferase, EC 2.3.1.7
   CoA + O-acetylcarnitine ⇌ acetyl-CoA + L-carnitine  (mitochondria)
   Genes: CRAT or CPT2
   Evidence: PMID 14598172, 2351134, 6361812, 8132483

9. MAR02598, EC 2.3.1.7
   CoA + O-propanoylcarnitine ⇌ L-carnitine + propanoyl-CoA  (mitochondria)
   Genes: CRAT or CPT2
   Evidence: PMID 12133002, 4475632, 5810070

10. MAR02600
   L-carnitine [mitochondria] + malonyl-carnitine [cytosol] → L-carnitine [cytosol] + malonyl-carnitine [mitochondria]
   Genes: SLC22A1 or SLC25A20 or SLC22A4
   Evidence: PMID 14598172, 18406340, 6361812, 8132483, 1735445, 1988962, 2351134, 2355017, 7892212

11. MAR02606
   L-carnitine [cytosol] + tridecanoylcarnitine [mitochondria] ⇌ L-carnitine [mitochondria] + tridecanoylcarnitine [cytosol]
   Genes: SLC22A1 or SLC25A20 or SLC22A4

12. palmitoyl-CoA:L-carnitine O-palmitoyltransferase, EC 2.3.1.7
   CoA + malonyl-carnitine ⇌ L-carnitine + malonyl-CoA  (mitochondria)
   Genes: CRAT or CPT2
   Evidence: PMID 1735445, 1988962, 2355017, 6361812, 7892212

13. MAR02604, EC 2.3.1.7
   CoA + dodecanoylcarnitine ⇌ lauroyl-CoA + L-carnitine  (mitochondria)
   Genes: CRAT or CPT2

14. MAR02607, EC 2.3.1.7
   CoA + tridecanoylcarnitine ⇌ L-carnitine + tridecanoyl-CoA  (mitochondria)
   Genes: CRAT or CPT2

15. MAR02609
   L-carnitine [cytosol] + tetradecanoylcarnitine [mitochondria] ⇌ L-carnitine [mitochondria] + tetradecanoylcarnitine [cytosol]
   Genes: SLC22A1 or SLC25A20 or SLC22A4

16. MAR02610, EC 2.3.1.7
   CoA + tetradecanoylcarnitine ⇌ L-carnitine + myristoyl-CoA  (mitochondria)
   Genes: CRAT or CPT2

17. MAR02612
   L-carnitine [cytosol] + tetradecenoylcarnitine(5) [mitochondria] ⇌ L-carnitine [mitochondria] + tetradecenoylcarnitine(5) [cytosol]
   Genes: SLC22A1 or SLC25A20 or SLC22A4

18. MAR02613, EC 2.3.1.7
   (9E)-tetradecenoyl-CoA + L-carnitine ⇌ CoA + tetradecenoylcarnitine(5)  (mitochondria)
   Genes: CRAT or CPT2

19. MAR02616
   L-carnitine [cytosol] + tetradecenoylcarnitine(7) [mitochondria] ⇌ L-carnitine [mitochondria] + tetradecenoylcarnitine(7) [cytosol]
   Genes: SLC22A1 or SLC25A20 or SLC22A4

20. MAR02618, EC 2.3.1.7
   (7Z)-tetradecenoyl-CoA + L-carnitine ⇌ CoA + tetradecenoylcarnitine(7)  (mitochondria)
   Genes: CRAT or CPT2

21. MAR02621
   L-carnitine [cytosol] + tetradecenoylcarnitine(9) [mitochondria] ⇌ L-carnitine [mitochondria] + tetradecenoylcarnitine(9) [cytosol]
   Genes: SLC22A1 or SLC25A20 or SLC22A4

22. MAR02622, EC 2.3.1.7
   5-tetradecenoyl-CoA + L-carnitine ⇌ CoA + tetradecenoylcarnitine(9)  (mitochondria)
   Genes: CRAT or CPT2

23. MAR02624
   L-carnitine [cytosol] + pentadecanoylcarnitine [mitochondria] ⇌ L-carnitine [mitochondria] + pentadecanoylcarnitine [cytosol]
   Genes: SLC22A1 or SLC25A20 or SLC22A4

24. MAR02625, EC 2.3.1.7
   CoA + pentadecanoylcarnitine ⇌ L-carnitine + pentadecanoyl-CoA  (mitochondria)
   Genes: CRAT or CPT2

25. MAR02629
   L-carnitine [cytosol] + L-palmitoylcarnitine [mitochondria] ⇌ L-carnitine [mitochondria] + L-palmitoylcarnitine [cytosol]
   Genes: SLC22A1 or SLC25A20 or SLC22A4
   Evidence: PMID 14598172, 18406340, 6361812, 8132483, 1735445, 1988962, 2351134, 2355017, 7892212, 9399886

26. palmitoyl-CoA:L-carnitine O-palmitoyltransferase, EC 2.3.1.7
   CoA + L-palmitoylcarnitine ⇌ L-carnitine + palmitoyl-CoA  (mitochondria)
   Genes: CRAT or CPT2
   Evidence: PMID 1735445, 1988962, 2355017, 6361812, 7892212, 7711730

27. MAR02634
   hexadecenoylcarnitine(9) [mitochondria] + L-carnitine [cytosol] ⇌ hexadecenoylcarnitine(9) [cytosol] + L-carnitine [mitochondria]
   Genes: SLC22A1 or SLC25A20 or SLC22A4

28. MAR02635, EC 2.3.1.7
   7-hexadecenoyl-CoA + L-carnitine ⇌ CoA + hexadecenoylcarnitine(9)  (mitochondria)
   Genes: CRAT or CPT2

29. MAR02638
   L-carnitine [cytosol] + palmitoleoyl-carnitine [mitochondria] ⇌ L-carnitine [mitochondria] + palmitoleoyl-carnitine [cytosol]
   Genes: SLC22A1 or SLC25A20 or SLC22A4
   Evidence: PMID 14598172, 18406340, 6361812, 8132483, 1735445, 1988962, 2351134, 2355017, 7892212

30. palmitoyl-CoA:L-carnitine O-palmitoyltransferase, EC 2.3.1.7
   CoA + palmitoleoyl-carnitine ⇌ L-carnitine + palmitoleoyl-CoA  (mitochondria)
   Genes: CRAT or CPT2
   Evidence: PMID 1735445, 1988962, 2355017, 6361812, 7892212

31. MAR02644
   heptadecanoylcarnitine [mitochondria] + L-carnitine [cytosol] ⇌ heptadecanoylcarnitine [cytosol] + L-carnitine [mitochondria]
   Genes: SLC22A1 or SLC25A20 or SLC22A4

32. MAR02646, EC 2.3.1.7
   CoA + heptadecanoylcarnitine ⇌ heptadecanoyl-CoA + L-carnitine  (mitochondria)
   Genes: CRAT or CPT2

33. MAR02649
   heptadecenoylcarnitine(7) [mitochondria] + L-carnitine [cytosol] ⇌ heptadecenoylcarnitine(7) [cytosol] + L-carnitine [mitochondria]
   Genes: SLC22A1 or SLC25A20 or SLC22A4

34. MAR02650, EC 2.3.1.7
   (10Z)-heptadecenoyl-CoA + L-carnitine ⇌ CoA + heptadecenoylcarnitine(7)  (mitochondria)
   Genes: CRAT or CPT2

35. MAR02652
   heptadecenoylcarnitine(8) [mitochondria] + L-carnitine [cytosol] ⇌ heptadecenoylcarnitine(8) [cytosol] + L-carnitine [mitochondria]
   Genes: SLC22A1 or SLC25A20 or SLC22A4

36. MAR02653, EC 2.3.1.7
   9-heptadecenoyl-CoA + L-carnitine ⇌ CoA + heptadecenoylcarnitine(8)  (mitochondria)
   Genes: CRAT or CPT2

37. MAR02655
   L-carnitine [cytosol] + stearoylcarnitine [mitochondria] ⇌ L-carnitine [mitochondria] + stearoylcarnitine [cytosol]
   Genes: SLC22A1 or SLC25A20 or SLC22A4

38. MAR02656, EC 2.3.1.7
   CoA + stearoylcarnitine ⇌ L-carnitine + stearoyl-CoA  (mitochondria)
   Genes: CRAT or CPT2

39. MAR02658
   L-carnitine [cytosol] + octadecenoylcarnitine(5) [mitochondria] ⇌ L-carnitine [mitochondria] + octadecenoylcarnitine(5) [cytosol]
   Genes: SLC22A1 or SLC25A20 or SLC22A4

40. MAR02659, EC 2.3.1.7
   (13Z)-octadecenoyl-CoA + L-carnitine ⇌ CoA + octadecenoylcarnitine(5)  (mitochondria)
   Genes: CRAT or CPT2

41. MAR02661
   L-carnitine [cytosol] + octadecenoylcarnitine(7) [mitochondria] ⇌ L-carnitine [mitochondria] + octadecenoylcarnitine(7) [cytosol]
   Genes: SLC22A1 or SLC25A20 or SLC22A4

42. MAR02662, EC 2.3.1.7
   CoA + octadecenoylcarnitine(7) ⇌ cis-vaccenoyl-CoA + L-carnitine  (mitochondria)
   Genes: CRAT or CPT2

43. MAR02664
   L-carnitine [cytosol] + L-oleoylcarnitine [mitochondria] ⇌ L-carnitine [mitochondria] + L-oleoylcarnitine [cytosol]
   Genes: SLC22A1 or SLC25A20 or SLC22A4
   Evidence: PMID 14598172, 18406340, 6361812, 8132483, 1735445, 1988962, 2351134, 2355017, 7892212

44. MAR02665, EC 2.3.1.7
   CoA + L-oleoylcarnitine ⇌ L-carnitine + oleoyl-CoA  (mitochondria)
   Genes: CRAT or CPT2
   Evidence: PMID 1735445, 1988962, 2355017, 6361812, 7892212

45. MAR02667
   (9E)-octadecenoylcarnitine [cytosol] + L-carnitine [mitochondria] ⇌ (9E)-octadecenoylcarnitine [mitochondria] + L-carnitine [cytosol]
   Genes: SLC22A1 or SLC25A20 or SLC22A4

46. MAR02668, EC 2.3.1.7
   (9E)-octadecenoyl-CoA + L-carnitine ⇌ (9E)-octadecenoylcarnitine + CoA  (mitochondria)
   Genes: CRAT or CPT2

47. MAR02670
   L-carnitine [cytosol] + octadecenoylcarnitine(11) [mitochondria] ⇌ L-carnitine [mitochondria] + octadecenoylcarnitine(11) [cytosol]
   Genes: SLC22A1 or SLC25A20 or SLC22A4

48. MAR02671, EC 2.3.1.7
   (7Z)-octadecenoyl-CoA + L-carnitine ⇌ CoA + octadecenoylcarnitine(11)  (mitochondria)
   Genes: CRAT or CPT2

49. MAR02673
   (6Z,9Z)-octadecadienoylcarnitine [cytosol] + L-carnitine [mitochondria] ⇌ (6Z,9Z)-octadecadienoylcarnitine [mitochondria] + L-carnitine [cytosol]
   Genes: SLC22A1 or SLC25A20 or SLC22A4

50. MAR02674, EC 2.3.1.7
   (6Z,9Z)-octadecadienoyl-CoA + L-carnitine ⇌ (6Z,9Z)-octadecadienoylcarnitine + CoA  (mitochondria)
   Genes: CRAT or CPT2

51. MAR02676
   L-carnitine [cytosol] + nonadecanoylcarnitine [mitochondria] ⇌ L-carnitine [mitochondria] + nonadecanoylcarnitine [cytosol]
   Genes: SLC22A1 or SLC25A20 or SLC22A4

52. MAR02677, EC 2.3.1.7
   CoA + nonadecanoylcarnitine ⇌ L-carnitine + nonadecanoyl-CoA  (mitochondria)
   Genes: CRAT or CPT2

53. MAR02679
   eicosanoylcarnitine [mitochondria] + L-carnitine [cytosol] ⇌ eicosanoylcarnitine [cytosol] + L-carnitine [mitochondria]
   Genes: SLC22A1 or SLC25A20 or SLC22A4

54. MAR02680, EC 2.3.1.7
   CoA + eicosanoylcarnitine ⇌ eicosanoyl-CoA + L-carnitine  (mitochondria)
   Genes: CRAT or CPT2

55. MAR02682
   eicosenoylcarnitine(7) [mitochondria] + L-carnitine [cytosol] ⇌ eicosenoylcarnitine(7) [cytosol] + L-carnitine [mitochondria]
   Genes: SLC22A1 or SLC25A20 or SLC22A4

56. MAR02683, EC 2.3.1.7
   (13Z)-eicosenoyl-CoA + L-carnitine ⇌ CoA + eicosenoylcarnitine(7)  (mitochondria)
   Genes: CRAT or CPT2

57. MAR02685
   eicosenoylcarnitine(9) [mitochondria] + L-carnitine [cytosol] ⇌ eicosenoylcarnitine(9) [cytosol] + L-carnitine [mitochondria]
   Genes: SLC22A1 or SLC25A20 or SLC22A4

58. MAR02686, EC 2.3.1.7
   (11Z)-eicosenoyl-CoA + L-carnitine ⇌ CoA + eicosenoylcarnitine(9)  (mitochondria)
   Genes: CRAT or CPT2

59. MAR02688
   eicosenoylcarnitine(11) [mitochondria] + L-carnitine [cytosol] ⇌ eicosenoylcarnitine(11) [cytosol] + L-carnitine [mitochondria]
   Genes: SLC22A1 or SLC25A20 or SLC22A4

60. MAR02689, EC 2.3.1.7
   9-eicosenoyl-CoA + L-carnitine ⇌ CoA + eicosenoylcarnitine(11)  (mitochondria)
   Genes: CRAT or CPT2

61. MAR02691
   (8Z,11Z)-eicosadienoylcarnitine [cytosol] + L-carnitine [mitochondria] ⇌ (8Z,11Z)-eicosadienoylcarnitine [mitochondria] + L-carnitine [cytosol]
   Genes: SLC22A1 or SLC25A20 or SLC22A4

62. MAR02692, EC 2.3.1.7
   (8Z,11Z)-eicosadienoyl-CoA + L-carnitine ⇌ (8Z,11Z)-eicosadienoylcarnitine + CoA  (mitochondria)
   Genes: CRAT or CPT2

63. MAR02695
   (5Z,8Z,11Z)-eicosatrienoylcarnitine [cytosol] + L-carnitine [mitochondria] ⇌ (5Z,8Z,11Z)-eicosatrienoylcarnitine [mitochondria] + L-carnitine [cytosol]
   Genes: SLC22A1 or SLC25A20 or SLC22A4

64. MAR02697, EC 2.3.1.7
   (5Z,8Z,11Z)-eicosatrienoyl-CoA + L-carnitine ⇌ (5Z,8Z,11Z)-eicosatrienoylcarnitine + CoA  (mitochondria)
   Genes: CRAT or CPT2

65. MAR02700
   heneicosanoylcarnitine [mitochondria] + L-carnitine [cytosol] ⇌ heneicosanoylcarnitine [cytosol] + L-carnitine [mitochondria]
   Genes: SLC22A1 or SLC25A20 or SLC22A4

66. MAR02701, EC 2.3.1.7
   CoA + heneicosanoylcarnitine ⇌ heneicosanoyl-CoA + L-carnitine  (mitochondria)
   Genes: CRAT or CPT2

67. MAR02703
   docosanoylcarnitine [mitochondria] + L-carnitine [cytosol] ⇌ docosanoylcarnitine [cytosol] + L-carnitine [mitochondria]
   Genes: SLC22A1 or SLC25A20 or SLC22A4

68. MAR02704, EC 2.3.1.7
   CoA + docosanoylcarnitine ⇌ docosanoyl-CoA + L-carnitine  (mitochondria)
   Genes: CRAT or CPT2

69. MAR02706
   docosenoylcarnitine [mitochondria] + L-carnitine [cytosol] ⇌ docosenoylcarnitine [cytosol] + L-carnitine [mitochondria]
   Genes: SLC22A1 or SLC25A20 or SLC22A4

70. MAR02707, EC 2.3.1.7
   (13Z)-docosenoyl-CoA + L-carnitine ⇌ CoA + docosenoylcarnitine  (mitochondria)
   Genes: CRAT or CPT2

71. MAR02709
   docosenoylcarnitine(11) [mitochondria] + L-carnitine [cytosol] ⇌ docosenoylcarnitine(11) [cytosol] + L-carnitine [mitochondria]
   Genes: SLC22A1 or SLC25A20 or SLC22A4

72. MAR02710, EC 2.3.1.7
   (11Z)-docosenoyl-CoA + L-carnitine ⇌ CoA + docosenoylcarnitine(11)  (mitochondria)
   Genes: CRAT or CPT2

73. MAR02712
   L-carnitine [cytosol] + octadecatrienoylcarnitine [mitochondria] ⇌ L-carnitine [mitochondria] + octadecatrienoylcarnitine [cytosol]
   Genes: SLC22A1 or SLC25A20 or SLC22A4

74. MAR02713, EC 2.3.1.7
   CoA + octadecatrienoylcarnitine ⇌ L-carnitine + linolenoyl-CoA  (mitochondria)
   Genes: CRAT or CPT2

75. MAR02715
   (6Z,9Z,12Z,15Z)-octadecatetraenoylcarnitine [cytosol] + L-carnitine [mitochondria] ⇌ (6Z,9Z,12Z,15Z)-octadecatetraenoylcarnitine [mitochondria] + L-carnitine [cytosol]
   Genes: SLC22A1 or SLC25A20 or SLC22A4

76. MAR02716, EC 2.3.1.7
   (6Z,9Z,12Z,15Z)-octadecatetraenoyl-CoA + L-carnitine ⇌ (6Z,9Z,12Z,15Z)-octadecatetraenoylcarnitine + CoA  (mitochondria)
   Genes: CRAT or CPT2

77. MAR02718
   (8Z,11Z,14Z,17Z)-eicosatetraenoylcarnitine [cytosol] + L-carnitine [mitochondria] ⇌ (8Z,11Z,14Z,17Z)-eicosatetraenoylcarnitine [mitochondria] + L-carnitine [cytosol]
   Genes: SLC22A1 or SLC25A20 or SLC22A4

78. MAR02719, EC 2.3.1.7
   (8Z,11Z,14Z,17Z)-eicosatetraenoyl-CoA + L-carnitine ⇌ (8Z,11Z,14Z,17Z)-eicosatetraenoylcarnitine + CoA  (mitochondria)
   Genes: CRAT or CPT2

79. MAR02722
   (5Z,8Z,11Z,14Z,17Z)-eicosapentaenoylcarnitine [cytosol] + L-carnitine [mitochondria] ⇌ (5Z,8Z,11Z,14Z,17Z)-eicosapentaenoylcarnitine [mitochondria] + L-carnitine [cytosol]
   Genes: SLC22A1 or SLC25A20 or SLC22A4

80. MAR02724, EC 2.3.1.7
   (5Z,8Z,11Z,14Z,17Z)-eicosapentaenoyl-CoA + L-carnitine ⇌ (5Z,8Z,11Z,14Z,17Z)-eicosapentaenoylcarnitine + CoA  (mitochondria)
   Genes: CRAT or CPT2

81. MAR02727
   (7Z,10Z,13Z,16Z,19Z)-docosapentaenoylcarnitine [cytosol] + L-carnitine [mitochondria] ⇌ (7Z,10Z,13Z,16Z,19Z)-docosapentaenoylcarnitine [mitochondria] + L-carnitine [cytosol]
   Genes: SLC22A1 or SLC25A20 or SLC22A4

82. MAR02729, EC 2.3.1.7
   (7Z,10Z,13Z,16Z,19Z)-docosapentaenoyl-CoA + L-carnitine ⇌ (7Z,10Z,13Z,16Z,19Z)-docosapentaenoylcarnitine + CoA  (mitochondria)
   Genes: CRAT or CPT2

83. MAR02731
   docosahexaenoylcarnitine [mitochondria] + L-carnitine [cytosol] ⇌ docosahexaenoylcarnitine [cytosol] + L-carnitine [mitochondria]
   Genes: SLC22A1 or SLC25A20 or SLC22A4

84. MAR02732, EC 2.3.1.7
   (4Z,7Z,10Z,13Z,16Z,19Z)-docosahexaenoyl-CoA + L-carnitine ⇌ CoA + docosahexaenoylcarnitine  (mitochondria)
   Genes: CRAT or CPT2

85. MAR02734
   (11Z,14Z,17Z)-eicosatrienoylcarnitine [cytosol] + L-carnitine [mitochondria] ⇌ (11Z,14Z,17Z)-eicosatrienoylcarnitine [mitochondria] + L-carnitine [cytosol]
   Genes: SLC22A1 or SLC25A20 or SLC22A4

86. MAR02735, EC 2.3.1.7
   (11Z,14Z,17Z)-eicosatrienoyl-CoA + L-carnitine ⇌ (11Z,14Z,17Z)-eicosatrienoylcarnitine + CoA  (mitochondria)
   Genes: CRAT or CPT2

87. MAR02737
   13,16,19-docosatrienoylcarnitine [cytosol] + L-carnitine [mitochondria] ⇌ 13,16,19-docosatrienoylcarnitine [mitochondria] + L-carnitine [cytosol]
   Genes: SLC22A1 or SLC25A20 or SLC22A4

88. MAR02738, EC 2.3.1.7
   13,16,19-docosatrienoyl-CoA + L-carnitine ⇌ 13,16,19-docosatrienoylcarnitine + CoA  (mitochondria)
   Genes: CRAT or CPT2

89. MAR02740
   10,13,16,19-docosatetraenoylcarnitine [cytosol] + L-carnitine [mitochondria] ⇌ 10,13,16,19-docosatetraenoylcarnitine [mitochondria] + L-carnitine [cytosol]
   Genes: SLC22A1 or SLC25A20 or SLC22A4

90. MAR02741, EC 2.3.1.7
   10,13,16,19-docosatetraenoyl-CoA + L-carnitine ⇌ 10,13,16,19-docosatetraenoylcarnitine + CoA  (mitochondria)
   Genes: CRAT or CPT2

91. MAR02744
   L-carnitine [cytosol] + linoleic-carnitine [mitochondria] ⇌ L-carnitine [mitochondria] + linoleic-carnitine [cytosol]
   Genes: SLC22A1 or SLC25A20 or SLC22A4

92. MAR02748
   gamma-linolenoylcarnitine [mitochondria] + L-carnitine [cytosol] ⇌ gamma-linolenoylcarnitine [cytosol] + L-carnitine [mitochondria]
   Genes: SLC22A1 or SLC25A20 or SLC22A4

93. MAR02750, EC 2.3.1.7
   CoA + gamma-linolenoylcarnitine ⇌ gamma-linolenoyl-CoA + L-carnitine  (mitochondria)
   Genes: CRAT or CPT2

94. MAR02753
   eicosatrienoylcarnitine [mitochondria] + L-carnitine [cytosol] ⇌ eicosatrienoylcarnitine [cytosol] + L-carnitine [mitochondria]
   Genes: SLC22A1 or SLC25A20 or SLC22A4

95. MAR02754, EC 2.3.1.7
   CoA + eicosatrienoylcarnitine ⇌ dihomo-gamma-linolenoyl-CoA + L-carnitine  (mitochondria)
   Genes: CRAT or CPT2

96. MAR02757
   arachidonyl-carnitine [mitochondria] + L-carnitine [cytosol] ⇌ arachidonyl-carnitine [cytosol] + L-carnitine [mitochondria]
   Genes: SLC22A1 or SLC25A20 or SLC22A4

97. palmitoyl-CoA:L-carnitine O-palmitoyltransferase, EC 2.3.1.7
   arachidonyl-carnitine + CoA ⇌ arachidonyl-CoA + L-carnitine  (mitochondria)
   Genes: CRAT or CPT2

98. MAR02760
   L-carnitine [cytosol] + ocosatetraenoylcarnitine [mitochondria] ⇌ L-carnitine [mitochondria] + ocosatetraenoylcarnitine [cytosol]
   Genes: SLC22A1 or SLC25A20 or SLC22A4

99. MAR02761, EC 2.3.1.7
   (7Z,10Z,13Z,16Z)-docosatetraenoyl-CoA + L-carnitine ⇌ CoA + ocosatetraenoylcarnitine  (mitochondria)
   Genes: CRAT or CPT2

100. MAR02764
   (4Z,7Z,10Z,13Z,16Z)-docosapentaenoylcarnitine [cytosol] + L-carnitine [mitochondria] ⇌ (4Z,7Z,10Z,13Z,16Z)-docosapentaenoylcarnitine [mitochondria] + L-carnitine [cytosol]
   Genes: SLC22A1 or SLC25A20 or SLC22A4

101. MAR02766, EC 2.3.1.7
   (4Z,7Z,10Z,13Z,16Z)-docosapentaenoyl-CoA + L-carnitine ⇌ (4Z,7Z,10Z,13Z,16Z)-docosapentaenoylcarnitine + CoA  (mitochondria)
   Genes: CRAT or CPT2

102. MAR02769
   eicosadienoylcarnitine [mitochondria] + L-carnitine [cytosol] ⇌ eicosadienoylcarnitine [cytosol] + L-carnitine [mitochondria]
   Genes: SLC22A1 or SLC25A20 or SLC22A4

103. MAR02770, EC 2.3.1.7
   (11Z,14Z)-eicosadienoyl-CoA + L-carnitine ⇌ CoA + eicosadienoylcarnitine  (mitochondria)
   Genes: CRAT or CPT2

104. MAR02772
   (13Z,16Z)-docosadienoylcarnitine [cytosol] + L-carnitine [mitochondria] ⇌ (13Z,16Z)-docosadienoylcarnitine [mitochondria] + L-carnitine [cytosol]
   Genes: SLC22A1 or SLC25A20 or SLC22A4

105. MAR02773, EC 2.3.1.7
   (13Z,16Z)-docosadienoyl-CoA + L-carnitine ⇌ (13Z,16Z)-docosadienoylcarnitine + CoA + H+  (mitochondria)
   Genes: CRAT or CPT2

106. MAR02775
   10,13,16-docosatrienoylcarnitine [cytosol] + L-carnitine [mitochondria] ⇌ 10,13,16-docosatrienoylcarnitine [mitochondria] + L-carnitine [cytosol]
   Genes: SLC22A1 or SLC25A20 or SLC22A4

107. MAR02776, EC 2.3.1.7
   10,13,16-docosatrienoyl-CoA + L-carnitine ⇌ 10,13,16-docosatrienoylcarnitine + CoA  (mitochondria)
   Genes: CRAT or CPT2

108. MAR03520
   4,8-dimethylnonanoylcarnitine [cytosol] + L-carnitine [mitochondria] ⇌ 4,8-dimethylnonanoylcarnitine [mitochondria] + L-carnitine [cytosol]

109. MAR03519
   4(R),8-dimethyl-nonanoyl-CoA + L-carnitine ⇌ 4,8-dimethylnonanoylcarnitine + CoA  (mitochondria)

110. MAR02745, EC 2.3.1.7
   CoA + linoleic-carnitine → L-carnitine + linoleoyl-CoA  (mitochondria)
   Genes: CRAT or CPT2

Genes: SLC25A20, CRAT, CPT2, CROT, SLC22A1, SLC22A4